Sulfur metabolism in Rothia dentocariosa (strain ATCC 17931 / CDC X599 / XDIA)
Subsystem of Path2Models BMID000000140642, a genome-scale metabolic model of Rothia dentocariosa (strain ATCC 17931 / CDC X599 / XDIA). It holds 3 reactions and 5 genes.
The model assigns no subsystems; reactions are grouped by the KEGG pathway of their KEGG reaction, so a group may be only a fragment of its pathway. Arrows are two-way because the pipeline did not curate directions.

1. O3-acetyl-L-serine:hydrogen-sulfide 2-amino-2-carboxyethyltransferase (MNXR30965_i), EC 2.5.1.47, 2.5.1.49, 2.5.1.65, 4.2.99.8
   acetate + L-cysteine zwitterion <-> O-acetyl-L-serine zwitterion + hydrogen sulfide  (intracellular)
   Genes: cysK [HMPREF0733_12156] or MetaCyc_GHPW_2213_MONOMER

2. acetyl-CoA:L-serine O-acetyltransferase (MNXR4808_i), EC 2.3.1.30
   CoA + O-acetyl-L-serine zwitterion <-> acetyl-CoA(4-) + L-serine  (intracellular)
   Genes: epsC [HMPREF0733_12157] or MetaCyc_GHPW_2214_MONOMER

3. O4-succinyl-L-homoserine:hydrogen sulfide S-(3-amino-3-carboxypropyl)transferase (MNXR32404_i), EC 2.5.1.-, 2.5.1.48, 4.2.99.9
   O-succinyl-L-homoserinate(1-) + hydrogen sulfide <-> homocysteine zwitterion + succinate(2-)  (intracellular)
   Genes: HMPREF0733_RS05940 [HMPREF0733_11261]

Genes: HMPREF0733_RS05940, cysK, MetaCyc_GHPW_2213_MONOMER, epsC, MetaCyc_GHPW_2214_MONOMER